KBase model GCF_000300235.2: Peptidoglycan biosynthesis
Organism: Thalassospira xiamenensis M-5 = DSM 17429
7 reactions and 5 genes.
The model file names no subsystems; reactions are grouped by the subsystem or pathway that their identifiers have in BiGG, VMH, KEGG or MetaCyc, so a group may be only a fragment of its pathway.

- H2O + Bactoprenyl diphosphate → Phosphate + 2 H+ + Undecaprenylphosphate in the cytosol. Undecaprenyl-diphosphate phosphohydrolase (EC 3.6.1.27), encoded by TH3_RS18225. KEGG R05627.
- Undecaprenylphosphate + UDPMurAc(oyl-L-Ala-D-gamma-Glu-L-Lys-D-Ala-D-Ala) ⇌ UMP + MurAc(oyl-L-Ala-D-gamma-Glu-L-Lys-D-Ala-D-Ala)-diphospho- undecaprenol in the cytosol. UDPMurAc(oyl-L-Ala-D-gamma-Glu-L-Lys-D-Ala-D-Ala):undecaprenyl-phosphate phospho-N-acetylmuramoyl-pentapeptide-transferase (EC 2.7.8.13), encoded by mraY. KEGG R05629.
- Undecaprenylphosphate + UDP-N-acetylmuramoyl-L-alanyl-D-glutamyl-6-carboxy-L-lysyl-D-alanyl- D-alanine ⇌ UMP + Undecaprenyl-diphospho-N-acetylmuramoyl-L-alanyl-D-glutamyl-meso-2-6-diaminopimeloyl-D-alanyl-D-alanine in the cytosol. UDP-N-acetylmuramoyl-L-alanyl-gamma-D-glutamyl-meso-2,6-diaminopimeloyl-D-alanyl-D-alanine:undecaprenyl-phosphate phospho-N-acetylmuramoyl-pentapeptide-transferase (EC 2.7.8.13), encoded by mraY. KEGG R05630.
- UDP-N-acetylglucosamine + Undecaprenyl-diphospho-N-acetylmuramoyl-L-alanyl-D-glutamyl-meso-2-6-diaminopimeloyl-D-alanyl-D-alanine ⇌ UDP + Undecaprenyl-diphospho-N-acetylmuramoyl--N-acetylglucosamine-L-ala-D-glu-meso-2-6-diaminopimeloyl-D-ala-D-ala in the cytosol. UDP-N-acetyl-D-glucosamine:undecaprenyl-diphospho-N-acetylmuramoyl-L-alanyl-gamma-D-glutamyl-meso-2,6-diaminopimeloyl-D-alanyl-D-alanine 4-beta-N-acetylglucosaminlytransferase (EC 2.4.1.227), encoded by murG. KEGG R05032.
- ATP + NH3 + Undecaprenyl-diphospho-N-acetylmuramoyl--N-acetylglucosamine-L-ala-D-glu-meso-2-6-diaminopimeloyl-D-ala-D-ala → ADP + Phosphate + H+ + Undecaprenyl-diphospho-N-acetylmuramoyl-(N-acetylglucosamine)-L-alanyl-D-glutaminyl-meso-2,6-diaminopimeloyl-D-alanyl-D-alanine in the cytosol. Undecaprenyl-diphospho-N-acetylmuramoyl-(N-acetylglucosamine)- (EC 6.3.1.2), encoded by TH3_RS01400 and glnA.
- UDP-N-acetylglucosamine + MurAc(oyl-L-Ala-D-gamma-Glu-L-Lys-D-Ala-D-Ala)-diphospho- undecaprenol ⇌ UDP + Undecaprenyl-diphospho-N-acetylmuramoyl-(N-acetylglucosamine)-L-alanyl-gamma-D-glutamyl-L-lysyl-D-alanyl-D-alanine in the cytosol. UDP-N-acetyl-D-glucosamine:N-acetyl-alpha-D-muramyl(oyl-L-Ala-gamma-D-Glu-L-Lys-D-Ala-D-Ala)-diphosphoundecaprenol 4-beta-N-acetylglucosaminlytransferase (EC 2.4.1.227), encoded by murG. KEGG R05662.
- ATP + NH3 + Undecaprenyl-diphospho-N-acetylmuramoyl-(N-acetylglucosamine)-L-alanyl-gamma-D-glutamyl-L-lysyl-D-alanyl-D-alanine → ADP + Phosphate + H+ + Undecaprenyl-diphospho-N-acetylmuramoyl-(N-acetylglucosamine)-L-alanyl-D-isoglutaminyl-L-lysyl-D-alanyl-D-alanine in the cytosol. Undecaprenyl-diphospho-N-acetylmuramoyl-(N-acetylglucosamine)-L-alanyl-gamma-D-glutamyl-L-lysyl-D-alanyl-D-alanine:ammonia ligase (ADP-forming) (EC 6.3.5.-), encoded by TH3_RS01400 and glnA. KEGG R05030.

Genes: murG, mraY, TH3_RS01400, glnA, TH3_RS18225